Lactobacillus kunkeei strain LAdo (Tjmoutinho/Lactobacillus): Naphthalene degradation
Organism: Apilactobacillus kunkeei
7 reactions and 4 genes.
The model file names no subsystems; reactions are grouped by the subsystem or pathway that their identifiers have in BiGG, VMH, KEGG or MetaCyc, so a group may be only a fragment of its pathway.

1. rxn04723, EC 1.2.1.-
   H2O + NAD + 3-Methylsalicylaldehyde <-> NADH + 2 H+ + 3-Methylsalicylate  (cytosol)
   Genes: 148814_._14_._peg_._1034

2. (2-naphthyl)methanol:NAD+ oxidoreductase, EC 1.1.1.1
   NAD + (2-Naphthyl)methanol <-> NADH + H+ + 2-Naphthaldehyde  (cytosol)
   Genes: 148814_._14_._peg_._116 or 148814_._14_._peg_._1237 or 148814_._14_._peg_._976

3. rxn04737, EC 1.2.1.-
   H2O + NAD + 2-Naphthaldehyde <-> NADH + 2 H+ + 2-Naphthoic acid  (cytosol)
   Genes: 148814_._14_._peg_._1034

4. salicylaldehyde:NAD+ oxidoreductase, EC 1.2.1.-, 1.2.1.65
   H2O + NAD + Salicylaldehyde <-> NADH + 2 H+ + SALC  (cytosol)
   Genes: 148814_._14_._peg_._1034

5. 1-hydroxymethylnaphthalene:NAD+ oxidoreductase, EC 1.1.1.1
   NAD + 1-Naphthalenemethanol <-> NADH + H+ + 1-Naphthaldehyde  (cytosol)
   Genes: 148814_._14_._peg_._116 or 148814_._14_._peg_._1237 or 148814_._14_._peg_._976

6. rxn04727, EC 1.2.1.-
   H2O + NAD + 1-Naphthaldehyde <-> NADH + 2 H+ + 1-Naphthoic acid  (cytosol)
   Genes: 148814_._14_._peg_._1034

7. rxn04744, EC 1.2.1.-
   H2O + NAD + 4-Hydroxymethylsalicylaldehyde <-> NADH + 2 H+ + 4-Hydroxymethylsalicylate  (cytosol)
   Genes: 148814_._14_._peg_._1034